NP_bin_50_pep (JianfengLiu1/Biohydrogen_GEMs_iMeta): Valine, leucine, and isoleucine metabolism
Organism: an organism or community that the file does not name
15 reactions and 7 genes.
The model file names no subsystems; reactions are grouped by the subsystem or pathway that their identifiers have in BiGG, VMH, KEGG or MetaCyc, so a group may be only a fragment of its pathway.

1. Dihydroxy-acid dehydratase (2,3-dihydroxy-3-methylbutanoate) (DHAD1), EC 4.2.1.9
   (R)-2,3-Dihydroxy-3-methylbutanoate => 3-Methyl-2-oxobutanoate + H2O  (cytosol)

2. 2-isopropylmalate synthase (IPPS), EC 2.3.3.13
   3-Methyl-2-oxobutanoate + Acetyl-CoA + H2O => 3-Carboxy-3-hydroxy-4-methylpentanoate + CoA + H+  (cytosol)
   Genes: NP_bin_50_GM000081

3. 2-isopropylmalate hydratase (IPPMIb), EC 4.2.1.33
   2-Isopropylmaleate + H2O <=> 3-Carboxy-3-hydroxy-4-methylpentanoate  (cytosol)
   Genes: NP_bin_50_GM000216

4. Valine transaminase (VALTA), EC 2.6.1.42, 2.6.1.6
   2-Oxoglutarate + L-Valine <=> 3-Methyl-2-oxobutanoate + L-Glutamate  (cytosol)
   Genes: NP_bin_50_GM000494

5. Valine-pyruvate aminotransferase (VPAMTr), EC 2.6.1.66
   3-Methyl-2-oxobutanoate + L-Alanine <=> Pyruvate + L-Valine  (cytosol)
   Genes: NP_bin_50_GM001074

6. 2-aceto-2-hydroxybutanoate synthase (ACHBS), EC 2.2.1.6
   2-Oxobutanoate + H+ + Pyruvate => (S)-2-Aceto-2-hydroxybutanoate + CO2  (cytosol)
   Genes: NP_bin_50_GM000434 or NP_bin_50_GM000517

7. Ketol-acid reductoisomerase (2-Acetolactate) (KARA2), EC 1.1.1.86
   (S)-2-Aceto-2-hydroxybutanoate + H+ + NADPH <=> (R)-2,3-Dihydroxy-3-methylpentanoate + NADP+  (cytosol)
   Genes: NP_bin_50_GM000516

8. Dihydroxy-acid dehydratase (2,3-dihydroxy-3-methylpentanoate) (DHAD2), EC 4.2.1.9
   (R)-2,3-Dihydroxy-3-methylpentanoate => (S)-3-Methyl-2-oxopentanoate + H2O  (cytosol)

9. Isoleucine transaminase (ILETA), EC 2.6.1.42
   2-Oxoglutarate + L-Isoleucine <=> (S)-3-Methyl-2-oxopentanoate + L-Glutamate  (cytosol)
   Genes: NP_bin_50_GM000494

10. Leucine transaminase (LEUTA), EC 2.6.1.42, 2.6.1.6, 2.6.1.67
   2-Oxoglutarate + L-Leucine <=> 4-Methyl-2-oxopentanoate + L-Glutamate  (cytosol)
   Genes: NP_bin_50_GM000494

11. Acetolactate synthase (ACLS), EC 2.2.1.6
   H+ + 2 Pyruvate => (S)-2-Acetolactate + CO2  (cytosol)
   Genes: NP_bin_50_GM000434 or NP_bin_50_GM000517

12. Ketol-acid reductoisomerase (2,3-dihydroxy-3-methylbutanoate) (KARA1), EC 1.1.1.383, 1.1.1.86
   (R)-2,3-Dihydroxy-3-methylbutanoate + NADP+ <=> (S)-2-Acetolactate + H+ + NADPH  (cytosol)
   Genes: NP_bin_50_GM000516

13. 3-isopropylmalate dehydrogenase (IPMD), EC 1.1.1.85
   3-Carboxy-2-hydroxy-4-methylpentanoate + NAD+ => 3-Carboxy-4-methyl-2-oxopentanoate + H+ + NADH  (cytosol)

14. 2-Oxo-4-methyl-3-carboxypentanoate decarboxylation (OMCDC), EC 1.1.1.85
   3-Carboxy-4-methyl-2-oxopentanoate + H+ => 4-Methyl-2-oxopentanoate + CO2  (cytosol)
   Genes: none (spontaneous)

15. 3-isopropylmalate dehydratase (IPPMIa), EC 4.2.1.33
   3-Carboxy-2-hydroxy-4-methylpentanoate <=> 2-Isopropylmaleate + H2O  (cytosol)
   Genes: NP_bin_50_GM000216